CP043179 (sDiegoMart/coralme): genome-scale metabolic model of an organism or community that the file does not name
File CP043179.mat in the GitHub repository sDiegoMart/coralme.

The model has 1828 reactions, 1648 metabolites and 1132 genes. Metabolites by compartment: cytosol 1087, periplasm 286, extracellular space 275.
The model file names no subsystems; reactions are grouped by the subsystem or pathway that their identifiers have in BiGG, VMH, KEGG or MetaCyc, so a group may be only a fragment of its pathway.

Subsystems (reactions, genes):
- Exchange and demand reactions: 243, 0
- Transport, Inner Membrane: 180, 163
- Cofactor and Prosthetic Group Biosynthesis: 134, 123
- Transport, Outer Membrane Porin: 119, 7
- Glycerophospholipid metabolism: 117, 19
- Reactions with no subsystem: 112, 112
- Cell Envelope Biosynthesis: 109, 41
- Nucleotide Salvage Pathway: 70, 45
- Inorganic Ion Transport and Metabolism: 51, 69
- Transport: 47, 63
- Alternate Carbon Metabolism: 45, 52
- Transport, Outer Membrane: 42, 17
- Membrane Lipid Metabolism: 40, 26
- Arginine and proline metabolism: 34, 39
- Murein Recycling: 22, 15
- Purine and Pyrimidine Biosynthesis: 21, 20
- PHAs Metabolism: 21, 1
- Tyrosine, Tryptophan, and Phenylalanine Metabolism: 19, 21
- Valine, leucine, and isoleucine metabolism: 17, 12
- Histidine metabolism: 16, 21
- Threonine and Lysine Metabolism: 15, 16
- Glycolysis / Gluconeogenesis: 15, 16
- Lipopolysaccharide Biosynthesis / Recycling: 14, 16
- Oxidative Phosphorylation: 14, 46
- Aromatic Compounds Degradation, B Ketoadipate pathway: 13, 19
- Lysine metabolism: 12, 9
- Nitrogen metabolism: 12, 14
- Murein Biosynthesis: 12, 9
- Methionine Metabolism: 11, 13
- Iron uptake and metabolism: 11, 16
- Cysteine Metabolism: 10, 16
- Pentose phosphate pathway: 10, 9
- Valine, leucine and isoleucine degradation: 10, 8
- Folate Metabolism: 9, 15
- Cofactor and Prosthetic Group Biosynthesis, Queuosine biosynthesis: 9, 3
- Alanine and Aspartate Metabolism: 8, 12
- Citric Acid Cycle: 7, 11
- Glycine and Serine Metabolism: 7, 11
- Glutamate metabolism: 7, 8
- tRNA charging: 7, 7
- Tyrosine metabolism: 6, 5
- Anaplerotic Reactions: 6, 5
- Porphyrin and chlorophyll metabolism: 6, 6
- Pyruvate metabolism: 5, 8
- Alternate Carbon and Nitrogen source, Amines and Polyamines Metabolism: 5, 10
- Aromatic Acid Breakdown: 4, 4
- 4 hydroxyphenylacetate catabolism: 4, 5
- Glyoxylate Metabolism: 4, 4
- Butanoate metabolism: 3, 6
- Aromatic Compound degradation: 3, 2
- Pyrimidine catabolism: 3, 4
- Fatty acid activation: 3, 5
- Central Metabolism: 3, 5
- TCA cycle: 3, 4
- Vitamins and Cofactor Biosynthesis: 3, 4
- Cofactor and Prosthetic Group Metabolism: 3, 8
- Cofactor and Prosthetic Group Biosynthesis, Porphyrin and Chlorophyll Metabolism: 3, 3
- Ubiquinone and other terpenoid-quinone biosynthesis: 3, 2
- Cysteine and methionine metabolism: 3, 2
- Tryptophan metabolism: 3, 3
- Cofactor and Prosthetic Group Biosynthesis, FeS clusters metabolism: 3, 5
- Alternate Carbon and Nitrogen source, Nucleotide Metabolism: 3, 3
- Glycolysis: 2, 2
- Methylglyoxal Metabolism: 2, 3
- Sulfur metabolism: 2, 3
- Glycine, serine and threonine metabolism: 2, 2
- Transport, ABC system: 2, 7
- Folate biosynthesis: 2, 2
- Riboflavin metabolism: 2, 2
- Fructose and mannose metabolism: 2, 2
- Propanoate metabolism: 2, 2
- NAD Metabolism: 2, 3
- Biomass and maintenance functions: 2, 1
- Respiration: 2, 2
- Cofactor biosynthesis: Vitamin B12: 2, 1
- C5-Branched dibasic acid metabolism: 2, 2
- aminophosphonate metabolism: 2, 2
- IMP Biosynthesis: 1, 2
- beta-Alanine metabolism: 1, 1
- Nucleotide Metabolism: 1, 1
- Pyrimidine metabolism: 1, 1
- Fatty Acid Degradation: 1, 5
- Glycerolipid metabolism: 1, 2
- Purine metabolism: 1, 1
- Glutathione metabolism: 1, 3
- Terpenoid backbone biosynthesis: 1, 1
- Fatty acid synthesis: 1, 4
- Nitrite metabolism: 1, 1
- Amino Acid Metabolism: 1, 1
- Gluconeogenesis: 1, 1
- Vitamin B6 metabolism: 1, 1
- Pyridoxine Metabolism: 1, 1
- Nucleotides: 1, 2
- Glycine, serine, alanine, and threonine metabolism: 1, 2
- UREA CYCLE: 1, 8
- Benzoate degradation: 1, 1
- superoxide radicals degradation: 1, 2
- Sulfite metabolism: 1, 3
- Alginate biosynthesis: 1, 1
- ROS Detoxification: 1, 3
- Inositol Metabolism: 1, 1
- Vitamin B12 and protoheme metabolism: 1, 1
- ubiquinol-9 biosynthesis (prokaryotic): 1, 2
- Synthesis and degradation of ketone bodies: 1, 1
- Biosynthesis of siderophore group nonribosomal peptides: 1, 1
- 2-deoxy-D-glucose 6-phosphate degradation: 1, 1
- Alternate Carbon, Butanediol Metabolism: 1, 4
- Glyoxylate and dicarboxylate metabolism: 1, 3
- Selenocompound metabolism: 1, 1
- Energy Production and Conversion: 1, 1
- Transport, periplasmatic: 1, 0
- Nicotinate and nicotinamide metabolism: 1, 1
- Cell Envelope Biosynthesis, O antigen Biosynthesis: 1, 1
- Cell Envelope Biosynthesis, Lipid A Biosynthesis: 1, 2
- Heavy Metal Tolerance: 1, 1
- Aromatic Compounds Degradation, Homogentisate pathway: 1, 2
- Starch and sucrose metabolism: 1, 1
- Redox Metabolism: 1, 2
- Amino sugar and nucleotide sugar metabolism: 1, 1
- Vitamins & Cofactor Biosynthesis: 1, 1
- Aromatic Compounds Degradation, Toluene Pathway: 1, 2

Biomass reaction Changed stoichiometry from original (RNA, Glycogen, Formula Wts), scaled: 70.4959 ATP + 0.188682 L-Glutamate + 66.0235 H2O + 0.000197197 Coenzyme A + 0.0440332 Phosphatidylethanolamine (dihexadecanoyl, n-C16:0) + 0.0186792 Phosphatidylethanolamine (dihexadec-9enoyl, n-C16:1) + 0.00190522 Phosphatidylethanolamine (dioctadecanoyl, n-C18:0) + 0.0627923 Phosphatidylethanolamine (dioctadec-11-enoyl, n-C18:1) + 0.011562 Phosphatidylglycerol (dihexadecanoyl, n-C16:0) + 0.00349713 Phosphatidylglycerol (dihexadec-9-enoyl, n-C16:1) + 0.000388243 Phosphatidylglycerol (dioctadecanoyl, n-C18:0) + 0.0106414 Phosphatidylglycerol (dioctadec-11-enoyl, n-C18:1) + 0.161058 GTP + 0.54511 L-Leucine + 0.23376 L-Aspartate + 0.511459 L-Alanine + 0.266984 L-Glutamine + 0.0442179 L-Cysteine + 0.243866 L-Serine + 0.185158 L-Threonine + 0.095543 L-Histidine + 0.000262925 Thiamine diphosphate + 0.161116 CTP + 0.0127329 DATP + 0.0250501 DGTP + 0.0760532 Putrescine + 0.367824 Glycine + 0.0904991 L-Methionine + 0.116304 L-Asparagine + 0.334718 L-Arginine + 0.22318 L-Proline + 0.12681 L-Lysine + 0.155476 L-Phenylalanine + 0.183382 L-Isoleucine + 0.0818728 UTP + 0.0250501 DCTP + 0.000262925 5,10-Methylenetetrahydrofolate + 0.0127329 DTTP + 0.0656049 L-Tryptophan + 0.300757 L-Valine + 0.111113 L-Tyrosine + 0.181524 Glycogen + 0.000262925 Ubiquinol-9 + 0.0629017 peptido_pa + 0.00125238 pe170cyc + 0.00278455 pe190cyc + 0.000729427 pg170cyc + 0.00145885 pg190cyc + 0.000494264 clpn170cyc + 0.000900876 clpn190cyc + 0.000262925 [2Fe-2S] iron-sulfur cluster + 0.0218083 Pseudomonas aeruginosa LPS core + KDO2-lipidA + 0.00723622 Cardiolipin (tetrahexadecanoyl, n-C16:0) + 0.00383481 Cardiolipin (tetrahexadec-9-enoyl, n-C16:1) + 0.000348176 Cardiolipin (tetraoctadecanoyl, n-C18:0) + 0.0109469 Cardiolipin (tetraoctadec-11-enoyl, n-C18:1) => 70.4139 ADP + 70.4139 Phosphate + 70.4139 H+ + 0.561556 Diphosphate

Biomass reaction Changed stoichiometry from original (RNA, Glycogen, Formula Wts), scaled: 70.4959 ATP + 0.188682 L-Glutamate + 66.0235 H2O + 0.000197197 Coenzyme A + 0.044065 Phosphatidylethanolamine (dihexadecanoyl, n-C16:0) + 0.0186926 Phosphatidylethanolamine (dihexadec-9enoyl, n-C16:1) + 0.0019066 Phosphatidylethanolamine (dioctadecanoyl, n-C18:0) + 0.0628377 Phosphatidylethanolamine (dioctadec-11-enoyl, n-C18:1) + 0.0115703 Phosphatidylglycerol (dihexadecanoyl, n-C16:0) + 0.00349966 Phosphatidylglycerol (dihexadec-9-enoyl, n-C16:1) + 0.000388524 Phosphatidylglycerol (dioctadecanoyl, n-C18:0) + 0.0106491 Phosphatidylglycerol (dioctadec-11-enoyl, n-C18:1) + 0.161058 GTP + 0.54511 L-Leucine + 0.23376 L-Aspartate + 0.511459 L-Alanine + 0.266984 L-Glutamine + 0.0442179 L-Cysteine + 0.243866 L-Serine + 0.185158 L-Threonine + 0.095543 L-Histidine + 0.161116 CTP + 0.0127329 DATP + 0.0250501 DGTP + 0.0760532 Putrescine + 0.367824 Glycine + 0.0904991 L-Methionine + 0.116304 L-Asparagine + 0.334718 L-Arginine + 0.22318 L-Proline + 0.12681 L-Lysine + 0.155476 L-Phenylalanine + 0.183382 L-Isoleucine + 0.0818728 UTP + 0.0250501 DCTP + 0.000262925 5,10-Methylenetetrahydrofolate + 0.0127329 DTTP + 0.0656049 L-Tryptophan + 0.300757 L-Valine + 0.111113 L-Tyrosine + 0.181524 Glycogen + 0.000262925 Ubiquinol-9 + 0.0629017 peptido_pa + 0.00125329 pe170cyc + 0.00278656 pe190cyc + 0.000729953 pg170cyc + 0.00145991 pg190cyc + 0.000494621 clpn170cyc + 0.000901526 clpn190cyc + 0.000262925 [2Fe-2S] iron-sulfur cluster + 0.0218083 Pseudomonas aeruginosa LPS core + KDO2-lipidA + 0.00724145 Cardiolipin (tetrahexadecanoyl, n-C16:0) + 0.00383758 Cardiolipin (tetrahexadec-9-enoyl, n-C16:1) + 0.000348428 Cardiolipin (tetraoctadecanoyl, n-C18:0) + 0.0109548 Cardiolipin (tetraoctadec-11-enoyl, n-C18:1) => 70.4139 ADP + 70.4139 Phosphate + 70.4139 H+ + 0.561556 Diphosphate